One subsystem of 1127122.3 (emmamglass/PATHGENN), a genome-scale metabolic model of Helicobacter pylori XZ274: 19 reactions and 12 genes.
The model file names no subsystems; reactions are grouped by the subsystem or pathway that their identifiers have in BiGG, VMH, KEGG or MetaCyc, so a group may be only a fragment of its pathway.
Identifiers like saf:SULAZ_1656 are KEGG genes, often of other species, which seem to stand in for this genome's matching genes.

1. R08588, EC 1.21.-.-
   Dehypoxanthine futalosine -> Cyclic de-hypoxanthine futalosine + 2 H+  (cytosol)
   Genes: saf:SULAZ_1656 or hey:MWE_0852

2. R08774, EC 2.1.1.201
   2-Polyprenyl-6-methoxy-1,4-benzoquinone + S-Adenosyl-L-methionine <-> 2-Polyprenyl-3-methyl-6-methoxy-1,4-benzoquinone + S-Adenosyl-homocysteine + H+  (cytosol)
   Genes: hey:MWE_1671 or ccha:ELD05_13145

3. S-Adenosyl-L-Methione:Demethylmenaquinone Methyltransferase, EC 2.1.1.163
   2dmmq7 + S-Adenosyl-L-methionine <-> mql7 + S-Adenosyl-homocysteine + H+  (cytosol)
   Genes: hey:MWE_1671 or ccha:ELD05_13145

4. S-adenosyl-L-methione:demethylmenaquinol methyltransferase, EC 2.1.1.163
   Demethylmenaquinol + S-Adenosyl-L-methionine <-> Menaquinol + S-Adenosyl-homocysteine + H+  (cytosol)
   Genes: hey:MWE_1671 or ccha:ELD05_13145

5. R05614, EC 2.1.1.64
   2-Octaprenyl-3-methyl-5-hydroxy-6-methoxy-1,4-benzoquinone + S-Adenosyl-L-methionine <-> Ubiquinone-8 + S-Adenosyl-homocysteine + 3 H+  (cytosol)
   Genes: tig:THII_0670

6. S-Adenosyl-L-Methionine:3-(All-Trans-Octaprenyl)Benzene-1,2-Diol 2-O-Methyltransferase, EC 2.1.1.222
   2-Octaprenyl-6-hydroxyphenol + S-Adenosyl-L-methionine <-> 2-Octaprenyl-6-methoxyphenol + S-Adenosyl-homocysteine + H+  (cytosol)
   Genes: tig:THII_0670

7. S-Adenosyl-L-Methionine:3-Polyprenylcatechol 1-O-Methyltransferase;, EC 2.1.1.-, 2.1.1.222
   3-Polyprenylcatechol + S-Adenosyl-L-methionine <-> 2-Polyprenyl-6-methoxyphenol + S-Adenosyl-homocysteine + H+  (cytosol)
   Genes: tig:THII_0670

8. R08781, EC 2.1.1.114, 2.1.1.64
   2-Polyprenyl-3-methyl-5-hydroxy-6-methoxy-1,4-benzoquinone + S-Adenosyl-L-methionine <-> S-Adenosyl-homocysteine + Q  (cytosol)
   Genes: tig:THII_0670

9. Nadh:Menaquinone Oxidoreductase, EC 1.6.5.2
   NADH + H+ + mql7 <-> NAD + Menaquinol  (cytosol)
   Genes: meth:MBMB1_1731

10. rxn03397_c, EC 2.1.1.201
   2-Octaprenyl-6-methoxy-1,4-benzoquinone + S-Adenosyl-L-methionine -> 2-Octaprenyl-3-methyl-6-methoxy-1,4-benzoquinone + S-Adenosyl-homocysteine + H+  (cytosol)
   Genes: hey:MWE_1671 or ccha:ELD05_13145

11. rxn04674, EC 2.1.1.163
   Demethylphylloquinone + S-Adenosyl-L-methionine -> Vitamin K1 + S-Adenosyl-homocysteine + H+  (cytosol)
   Genes: hey:MWE_1671 or ccha:ELD05_13145

12. 4-hydroxy-3-polyprenylbenzoate carboxy-lyase, EC 4.1.1.-
   2-Polyprenylphenol + CO2 <-> 4-Hydroxy-3-polyprenylbenzoate + H+  (cytosol)
   Genes: hey:MWE_1664 or hey:MWE_1231

13. Polyisopentenylpyrolinate:4-hydroxybenzoate nonaprenyltransferase, EC 2.5.1.-, 2.5.1.39
   Polyprenyl diphosphate + 4-Hydroxybenzoate <-> PPi + H+ + 4-Hydroxy-3-polyprenylbenzoate  (cytosol)
   Genes: hey:MWE_0055

14. 4-Hydroxybenzoyl-CoA hydrolase, EC 3.1.2.23
   4-Hydroxybenzoyl-CoA + H2O -> CoA + H+ + 4-Hydroxybenzoate  (cytosol)
   Genes: ebh:BSEPE_1076

15. All-Trans-Octaprenyl-Diphosphate:4-Hydroxybenzoate 3-Octaprenyltransferase, EC 2.5.1.-, 2.5.1.39
   4-Hydroxybenzoate + Farnesylfarnesylgeraniol -> 3-Octaprenyl-4-hydroxybenzoate + PPi + H+  (cytosol)
   Genes: hey:MWE_0055

16. chorismate pyruvate-lyase (4-hydroxybenzoate-forming), EC 4.1.3.40
   Pyruvate + 4-Hydroxybenzoate -> Chorismate  (cytosol)

17. RXN-2562, EC 2.1.1.95
   delta-Tocopherol + S-Adenosyl-L-methionine -> beta-Tocopherol + S-Adenosyl-homocysteine + H+  (cytosol)
   Genes: moc:BB934_00915

18. S-adenosyl-L-methionine:gamma-tocopherol 5-O-methyltransferase, EC 2.1.1.95
   gamma-Tocopherol + S-Adenosyl-L-methionine -> Vitamin E + S-Adenosyl-homocysteine + H+  (cytosol)
   Genes: moc:BB934_00915

19. Tyrosine Transaminase, EC 2.6.1.1, 2.6.1.5, 2.6.1.57
   L-Tyrosine + 2-Oxoglutarate <-> L-Glutamate + p-hydroxyphenylpyruvate  (cytosol)
   Genes: hey:MWE_0835

Genes: saf:SULAZ_1656, hey:MWE_0852, hey:MWE_1671, ccha:ELD05_13145, tig:THII_0670, meth:MBMB1_1731, hey:MWE_1664, hey:MWE_1231, ebh:BSEPE_1076, hey:MWE_0055, moc:BB934_00915, hey:MWE_0835

Subsystem: Ubiquinone and other terpenoid-quinone biosynthesis